# De Novo Triacylglycerol Biosynthesis TG(22:6(4Z,7Z,10Z,13Z,16Z,19Z)/22:6(4Z,7Z,10Z,13Z,16Z,19Z)/22:6(4Z,7Z,10Z,13Z,16Z,19Z)) (SMP0077141, PW078157)

Organism: Bos taurus
Category: Metabolic

## Description
A triglyceride (TG, triacylglycerol, TAG, or triacylglyceride) is an ester derived from glycerol and three fatty acids. Triglycerides are the main constituents of body fat in humans and other animals, as well as vegetable fat. They are also present in the blood to enable the bidirectional transference of adipose fat and blood glucose from the liver, and are a major component of human skin oils (Wikipedia). De novo biosynthesis of triglycerides is also known as the phosphatidic acid pathway, and it is mainly associated with the liver and adipose tissue. All membrane-localized enzymes are coloured dark green in the image. First, dihydroxyacetone phosphate (or glycerone phosphate) from glycolysis is used by the cytosolic enzyme glycerol-3-phosphate dehydrogenase [NAD(+)] to synthesize sn-glycerol 3-phosphate. Second, the mitochondrial outer membrane enzyme glycerol-3-phosphate acyltransferase esterifies an acyl-group to the sn-1 position of sn-glycerol 3-phosphate to form 1-acyl-sn-glycerol 3-phosphate (lysophosphatidic acid or LPA). The next three steps are localized to the endoplasmic reticulum membrane. The enzyme 1-acyl-sn-glycerol-3-phosphate acyltransferase converts LPA into phosphatidic acid (1,2-diacyl-sn-glycerol 3-phosphate) by esterifying an acyl-group to the sn-2 position of the glycerol backbone. Next, magnesium-dependent phosphatidate phosphatase catalyzes the conversion of phosphatidic acid into diacylglycerol. Last, the enzyme diacylglycerol O-acyltransferase synthesizes triacylglycerol from diacylglycerol and a fatty acyl-CoA.

## Steps
1. NADH + Dihydroxyacetone phosphate + Hydrogen Ion => NAD + Glycerol 3-phosphate; catalysed by Glycerol-3-phosphate dehydrogenase [NAD(+)], cytoplasmic (GPD1)
2. Docosahexaenoyl-CoA + Glycerol 3-phosphate => Coenzyme A + LPA(22:6(4Z,7Z,10Z,13Z,16Z,19Z)/0:0); catalysed by Dihydroxyacetone phosphate acyltransferase (GNPAT)
3. Transport: LPA(22:6(4Z,7Z,10Z,13Z,16Z,19Z)/0:0) [Mitochondrial Outer Membrane] => LPA(22:6(4Z,7Z,10Z,13Z,16Z,19Z)/0:0) [Endoplasmic Reticulum Membrane]
4. Docosahexaenoyl-CoA + LPA(22:6(4Z,7Z,10Z,13Z,16Z,19Z)/0:0) => Coenzyme A + PA(22:6(4Z,7Z,10Z,13Z,16Z,19Z)/22:6(4Z,7Z,10Z,13Z,16Z,19Z)); catalysed by 1-acyl-sn-glycerol-3-phosphate acyltransferase alpha (AGPAT1)
5. Water + PA(22:6(4Z,7Z,10Z,13Z,16Z,19Z)/22:6(4Z,7Z,10Z,13Z,16Z,19Z)) => DG(22:6(4Z,7Z,10Z,13Z,16Z,19Z)/22:6(4Z,7Z,10Z,13Z,16Z,19Z)/0:0) + Phosphate; catalysed by Lipin 1 (LPIN1)
6. Docosahexaenoyl-CoA + DG(22:6(4Z,7Z,10Z,13Z,16Z,19Z)/22:6(4Z,7Z,10Z,13Z,16Z,19Z)/0:0) => Coenzyme A + TG(22:6(4Z,7Z,10Z,13Z,16Z,19Z)/22:6(4Z,7Z,10Z,13Z,16Z,19Z)/22:6(4Z,7Z,10Z,13Z,16Z,19Z)); catalysed by Diacylglycerol O-acyltransferase 1 (DGAT1)

## Linked pathways
Glycolysis via Dihydroxyacetone phosphate

## Proteins
Glycerol-3-phosphate dehydrogenase [NAD(+)], cytoplasmic (GPD1, Q5EA88); Dihydroxyacetone phosphate acyltransferase (GNPAT, A4IF87); Lipin 1 (LPIN1, E1BPE8); Diacylglycerol O-acyltransferase 1 (DGAT1, Q8MK44); 1-acyl-sn-glycerol-3-phosphate acyltransferase alpha (AGPAT1, Q95JH2)

## Metabolites
Coenzyme A; DG(22:6(4Z,7Z,10Z,13Z,16Z,19Z)/22:6(4Z,7Z,10Z,13Z,16Z,19Z)/0:0); Dihydroxyacetone phosphate; Docosahexaenoyl-CoA; Glycerol 3-phosphate; Hydrogen Ion; LPA(22:6(4Z,7Z,10Z,13Z,16Z,19Z)/0:0); NAD; NADH; PA(22:6(4Z,7Z,10Z,13Z,16Z,19Z)/22:6(4Z,7Z,10Z,13Z,16Z,19Z)); Phosphate; TG(22:6(4Z,7Z,10Z,13Z,16Z,19Z)/22:6(4Z,7Z,10Z,13Z,16Z,19Z)/22:6(4Z,7Z,10Z,13Z,16Z,19Z)); Water